rBioNetDB (TheMEMOLab/SalmonMicrobialGenomeAtlas_SMGA): Nucleotide sugar metabolism
Organism: an organism or community that the file does not name
13 reactions.
The model file names no subsystems; reactions are grouped by the subsystem or pathway that their identifiers have in BiGG, VMH, KEGG or MetaCyc, so a group may be only a fragment of its pathway.

reaction | equation | compartment | EC | gene rule | PMID
AGPGT | H+ + GTP C10H12N5O14P3 + D-Glucose 1-phosphate -> Diphosphate + gdpglc | cytosol | - | - | -
G6PGT | D-Glucose 6-phosphate + gdpglc <-> H+ + GDP C10H12N5O11P2 + Alpha,alpha'-Trehalose 6-phosphate | cytosol | - | - | -
ATOGPDMT | 2 S-Adenosyl-L-methionine + dtdpatdaglu <-> 2 H+ + 2 S-Adenosyl-L-homocysteine + dtdpadsa | cytosol | - | - | -
ODDOMMT | S-Adenosyl-L-methionine + dtdpodman <-> H+ + S-Adenosyl-L-homocysteine + dtdp3modglu | cytosol | - | - | -
AXPUT | UTP C9H11N2O15P3 + axyl1p <-> Diphosphate + UDP-D-xylose | cytosol | - | - | -
DATPDPPT | H+ + DATP C10H12N5O12P3 + dptddna <-> dnaadn + dortp | cytosol | - | - | -
DDOGE | cdp36ddoglu <-> cdp36ddoman | cytosol | - | - | -
G1PAT | H+ + ADP C10H12N5O10P2 + D-Glucose 1-phosphate <-> Phosphate + ADPglucose C16H23N5O15P2 | cytosol | - | - | -
OGLUAT | L-Glutamate + udp4kp <-> 2-Oxoglutarate + udpadolarab | cytosol | - | - | -
R5PAT | H+ + ADP C10H12N5O10P2 + Alpha-D-Ribose 5-phosphate <-> Phosphate + ADPribose C15H21N5O14P2 | cytosol | - | - | -
RADPRH | H2O + adprsl <-> ADPribose C15H21N5O14P2 + dnr | cytosol | - | - | -
R5PPT | ATP C10H12N5O13P3 + Alpha-D-Ribose 5-phosphate <-> H+ + ADP C10H12N5O10P2 + D-Ribose 1,5-bisphosphate | cytosol | - | - | -
UDPGLDC: UDP-D-glucuronate decarboxylase | H+ + UDP-D-glucuronate -> CO2 + UDP-D-xylose | cytosol | 4.1.1.35 | - | -